naringenin biosynthesis (engineered) in an organism or community that the file does not name
Subsystem of bsubtilis (hollowjellyfish0405/GEM-Analysis-gapseq-AlphaGEM-Zebrafish), a genome-scale metabolic model of an organism or community that the file does not name. It holds 8 reactions and 5 genes.

1. L-phenylalanine ammonia-lyase (trans-cinnamate-forming) (rxn00495_c0), EC 4.3.1.23, 4.3.1.25
   L-Phenylalanine -> NH3 + (E)-Cinnamate  (cytosol)
   Genes: sp_P10944_P10944

2. L-tyrosine ammonia-lyase (trans-p-hydroxycinnamate-forming) (rxn00530_c0), EC 4.3.1.23, 4.3.1.25
   L-Tyrosine -> NH3 + 4-Coumarate  (cytosol)
   Genes: sp_P10944_P10944

3. Malonyl-CoA:4-Coumaroyl-CoA malonyltransferase(cyclizing) (rxn01179_c0), EC 2.3.1.74, 2.3.1.120
   3 H+ + 3 Malonyl-CoA + 4-Coumaroyl-CoA -> 3 CO2 + 4 CoA + Isosalipurpol  (cytosol)
   Genes: sp_P54157_P54157

4. Ferulate:CoA ligase (AMP-forming) (rxn01571_c0), EC 6.2.1.34
   ATP + CoA + Ferulate -> PPi + H+ + AMP + Feruloyl-CoA  (cytosol)
   Genes: sp_O31826_O31826 or sp_P23971_P23971 or sp_P96575_P96575

5. malonyl-CoA:feruloyl-CoA malonyltransferase (cyclizing) (rxn07779_c0), EC 2.3.1.74, 2.3.1.120
   3 H+ + 3 Malonyl-CoA + Feruloyl-CoA -> 3 CO2 + 4 CoA + Homoeriodictyol chalcone  (cytosol)
   Genes: sp_P54157_P54157

6. malonyl-CoA:4-coumaroyl-CoA malonyltransferase (cyclizing, reducing) (rxn07219_c0), EC 2.3.1.74, 2.3.1.120
   4 H+ + NADPH + 3 Malonyl-CoA + 4-Coumaroyl-CoA -> H2O + 3 CO2 + NADP + 4 CoA + Isoliquiritigenin  (cytosol)
   Genes: sp_P54157_P54157

7. malonyl-CoA:cinnamoyl-CoA malonyltransferase (cyclizing) (rxn07777_c0), EC 2.3.1.74, 2.3.1.120
   3 H+ + 3 Malonyl-CoA + Cinnamoyl-CoA -> 3 CO2 + 4 CoA + Pinocembrin chalcone  (cytosol)
   Genes: sp_P54157_P54157

8. malonyl-CoA:caffeoyl-CoA malonyltransferase (cyclizing) (rxn07778_c0), EC 2.3.1.74, 2.3.1.120
   3 H+ + 3 Malonyl-CoA + Caffeoyl-CoA -> 3 CO2 + 4 CoA + Eriodictyol chalcone  (cytosol)
   Genes: sp_P54157_P54157

Genes: sp_P10944_P10944, sp_P54157_P54157, sp_O31826_O31826, sp_P23971_P23971, sp_P96575_P96575